GEM_coregenes_L_reuteri_in_MRS (Wannesvb/2025_GEMS_syncom_vagina): Fatty acid synthesis
Organism: an organism or community that the file does not name
9 reactions and 1 gene.
The model file names no subsystems; reactions are grouped by the subsystem or pathway that their identifiers have in BiGG, VMH, KEGG or MetaCyc, so a group may be only a fragment of its pathway.

- 14 H+ + Isobutyryl-CoA + 5 Malonyl CoA + 10 NADPH => 5 CO2 + 6 CoA + Fatty acid (Iso-C14:0) + 4 H2O + 10 NADP+ in the cytosol. B-ketoacyl synthetase (Iso-C14:0) (EC 2.3.1.41), encoded by GCA_022780645_1_ASM2278064v1_protein_faa_MCI7246046_1.
- 17 H+ + Isovaleryl-CoA + 6 Malonyl CoA + 12 NADPH => 6 CO2 + 7 CoA + Fatty acid (Iso-C17:0) + 5 H2O + 12 NADP+ in the cytosol. B-ketoacyl synthetase (Iso-C17:0) (EC 2.3.1.41), encoded by GCA_022780645_1_ASM2278064v1_protein_faa_MCI7246046_1.
- 2-Methylbutanoyl-CoA + 17 H+ + 6 Malonyl CoA + 12 NADPH => 6 CO2 + 7 CoA + Fatty acid (Anteiso-C17:0) + 5 H2O + 12 NADP+ in the cytosol. B-ketoacyl synthetase (Anteiso-C17:0) (EC 2.3.1.41), encoded by GCA_022780645_1_ASM2278064v1_protein_faa_MCI7246046_1.
- Acetyl-CoA + 23 H+ + 8 Malonyl CoA + 16 NADPH => 8 CO2 + 9 CoA + 7 H2O + 16 NADP+ + Octadecanoate (n-C18:0) in the cytosol. B-ketoacyl synthetase (octadecanoate) (EC 2.3.1.41), encoded by GCA_022780645_1_ASM2278064v1_protein_faa_MCI7246046_1.
- Acetyl-CoA + 22 H+ + 8 Malonyl CoA + 15 NADPH => 8 CO2 + 9 CoA + 7 H2O + 15 NADP+ + Octadecenoate (n-C18:1) in the cytosol. B-ketoacyl synthetase (n-C18:1), encoded by GCA_022780645_1_ASM2278064v1_protein_faa_MCI7246046_1.
- 14 H+ + Isovaleryl-CoA + 5 Malonyl CoA + 10 NADPH => 5 CO2 + 6 CoA + Fatty acid (Iso-C15:0) + 4 H2O + 10 NADP+ in the cytosol. B-ketoacyl synthetase (Iso-C15:0) (EC 2.3.1.41), encoded by GCA_022780645_1_ASM2278064v1_protein_faa_MCI7246046_1.
- 2-Methylbutanoyl-CoA + 14 H+ + 5 Malonyl CoA + 10 NADPH => 5 CO2 + 6 CoA + Fatty acid (Anteiso-C15:0) + 4 H2O + 10 NADP+ in the cytosol. B-ketoacyl synthetase (Anteiso-C15:0) (EC 2.3.1.41), encoded by GCA_022780645_1_ASM2278064v1_protein_faa_MCI7246046_1.
- 17 H+ + Isobutyryl-CoA + 6 Malonyl CoA + 12 NADPH => 6 CO2 + 7 CoA + Fatty acid (iso-C16:0) + 5 H2O + 12 NADP+ in the cytosol. B-ketoacyl synthetase (Iso-C16:0) (EC 2.3.1.41), encoded by GCA_022780645_1_ASM2278064v1_protein_faa_MCI7246046_1.
- Acetyl-CoA + 19 H+ + 7 Malonyl CoA + 13 NADPH => 7 CO2 + 8 CoA + 6 H2O + Hexadecenoate (n-C16:1) + 13 NADP+ in the cytosol. B-ketoacyl synthetase (n-C16:1), encoded by GCA_022780645_1_ASM2278064v1_protein_faa_MCI7246046_1.